The Consensus Genome-Scale Metabolic Model of Yeast (hongzhonglu/digital_cell_course): Cysteine and methionine metabolism
Organism: Saccharomyces cerevisiae S288C
16 reactions and 15 genes.

- 5'-S-methyl-5'-thioadenosine + phosphate → adenine + S-methyl-5-thio-alpha-D-ribose 1-phosphate in the cytoplasm. 5'-methylthioadenosine phosphorylase (EC 2.4.2.28), encoded by MEU1. PMID 14506228.
- S-methyl-5-thio-alpha-D-ribose 1-phosphate ⇌ S-methyl-5-thio-D-ribulose 1-phosphate in the cytoplasm. 5-methylthioribose-1-phosphate isomerase, encoded by MRI1. PMID 14506228.
- S-methyl-5-thio-D-ribulose 1-phosphate → 5-(methylsulfanyl)-2,3-dioxopentyl phosphate + H2O in the cytoplasm. 5-methylthio-5-deoxy-D-ribulose 1-phosphate dehydratase, encoded by MDE1. PMID 14506228. MetaNetX ID curated (PR #220)
- 5-(methylsulfanyl)-2,3-dioxopentyl phosphate + 3 H2O → 4-methylthio-2-oxobutanoate + formate + 6 H+ + phosphate in the cytoplasm. 2,3-diketo-5-methylthio-1-phosphopentane degradation reaction (EC 1.13.11.54, 3.1.3.77), encoded by UTR4 and ADI1. PMID 14506228.
- 4-methylthio-2-oxobutanoate + L-glutamate → 2-oxoglutarate + L-methionine in the cytoplasm. 2-keto-4-methylthiobutyrate transamination, encoded by BAT1 or BAT2 or ARO8 or ARO9. PMID 14506228.
- 2-oxobutanoate + L-glutamate ⇌ 2-oxoglutarate + 2-aminobutanoate in the cytoplasm. 2-aminobutanoate:2-oxoglutarate aminotransferase (EC 2.6.1.42), no gene assigned. added after the Biolog update (PR #149); 2-aminobutanoate_N Source
- ATP + H2O + L-methionine → diphosphate + phosphate + S-adenosyl-L-methionine in the cytoplasm. methionine adenosyltransferase (EC 2.5.1.6), encoded by SAM2 or SAM1. PMID 194884.
- H2O + N(alpha)-acetyl-L-methionine ⇌ acetate + L-methionine in the cytoplasm. N-Acyl-Aliphatic-L-Amino Acid Amidohydrolase (EC 3.5.1.14), no gene assigned. added after the Biolog update (PR #149); N(alpha)-acetyl-L-methionine_S Source
- H2O + S-adenosyl-L-homocysteine → adenosine + L-homocysteine in the cytoplasm. adenosylhomocysteinase (EC 3.3.1.1), encoded by SAH1. PMID 15556636.
- 5-methyltetrahydropteroyltri-L-glutamic acid + L-homocysteine → L-methionine + tetrahydropteroyltri-L-glutamic acid in the cytoplasm. 5-methyltetrahydropteroyltriglutamate-homocysteine S-methyltransferase (EC 2.1.1.14), encoded by MET6. PMID 3542720.
- 5-methyltetrahydrofolate + L-homocysteine → L-methionine + THF in the cytoplasm. methionine synthase (EC 2.1.1.14), encoded by MET6. PMID 16083849. model.S(601,584) curated (PR #222)
- H2O + 3-sulfino-L-alanine → H+ + L-alanine + sulphite in the cytoplasm. 3-Sulfino-L-alanine 4-carboxy-lyase (EC 3.13.1.-), no gene assigned. added after the Biolog update (PR #149); rhea:28278;3-sulfino-L-alanine_S Source | model.S(601,3735) curated (PR #222)
- CoA + H+ + N-acetyl-L-cysteine ⇌ acetyl-CoA + L-cysteine in the cytoplasm. Amino-Acid N-Acetyltransferase, no gene assigned. added after the Biolog update (PR #149); bigg:RE2223M;N-acetyl-L-cysteine_S Source
- acetyl-CoA + L-homoserine → CoA + O-acetyl-L-homoserine in the cytoplasm. homoserine O-trans-acetylase (EC 2.3.1.31), encoded by MET2. PMID 16232856.
- hydrogen sulfide + O-acetyl-L-homoserine → acetate + L-homocysteine in the cytoplasm. O-acetylhomoserine (thiol)-lyase (EC 2.5.1.47, 2.5.1.49), encoded by MET17. PMID 15042590. model.S(601,655) curated (PR #222)
- H2O + L-cysteate → ammonium + H+ + pyruvate + sulphite in the cytoplasm. L-cysteate bisulfite-lyase (deaminating) (EC 4.4.1.25), no gene assigned. added after the Biolog update (PR #149); rhea:13441;L-cysteate_S Source | model.S(601,3772) curated (PR #222)

Genes: UTR4, ADI1, BAT1, BAT2, ARO8, ARO9, MEU1, MET6, MDE1, MRI1, SAH1, MET2, SAM2, SAM1, MET17